33959.508 (emmamglass/ProbioticsAndWomensHealth): Galactose metabolism
Organism: Lactobacillus johnsonii
25 reactions and 28 genes.
The model file names no subsystems; reactions are grouped by the subsystem or pathway that their identifiers have in BiGG, VMH, KEGG or MetaCyc, so a group may be only a fragment of its pathway.
The model names genes by KEGG entries, such as lrl:LC705_00312. These are probably homologs, not this organism's own genes.

reaction | equation | compartment | EC | gene rule | PMID
rxn15459_c: Protein-N(pai)-phosphohistidine:sugar N(pai)-phosphotransferase | beta-Lactose + Protein N-pros-phosphohistidine ⇌ Lactose-6-phosphate + Protein histidine | cytosol | 2.7.1.69 | lrl:LC705_00312 or ljf:FI9785_572 or ljf:FI9785_571 or lra:LRHK_640 or dpm:FNV33_06645 or ssch:LH95_06740 or eft:M395_00605 or shom:EGX58_07685 | -
rxn02332_c: Lactose 6-phosphate 6-phosphogalactohydrolase | H2O + Lactose-6-phosphate ⇌ beta-D-Glucose + 6-Phospho-D-galactose | cytosol | 3.2.1.85 | ljf:FI9785_573 | -
rxn02318_c: D-Galactose 6-phosphate ketol-isomerase | 6-Phospho-D-galactose ⇌ D-Tagatose 6-phosphate | cytosol | 5.3.1.26 | ljf:FI9785_563 or ljf:FI9785_564 | -
rxn32803_c: CTP:D-Tagatose 6-phosphate 1-phosphotransferase | CTP + D-Tagatose 6-phosphate ⇌ H+ + CDP + D-Tagatose 1,6-biphosphate | cytosol | 2.7.1.11 | ljh:LJP_1085c | -
rxn00787_c: D-Tagatose 1,6-Bisphosphate D-Glyceraldehyde-3-Phosphate-Lyase (Glycerone-Phosphate-Forming) | D-Tagatose 1,6-biphosphate ⇌ Glyceraldehyde3-phosphate + Glycerone-phosphate | cytosol | 4.1.2.40 | ljh:LJP_0148 | -
rxn32571_c: ITP:D-Tagatose 6-phosphate 1-phosphotransferase | ITP + D-Tagatose 6-phosphate ⇌ IDP + H+ + D-Tagatose 1,6-biphosphate | cytosol | 2.7.1.11 | ljh:LJP_1085c | -
rxn32492_c: UTP:D-Tagatose 6-phosphate 1-phosphotransferase | UTP + D-Tagatose 6-phosphate ⇌ UDP + H+ + D-Tagatose 1,6-biphosphate | cytosol | 2.7.1.11 | ljh:LJP_1085c | -
rxn33087_c: ATP:D-tagatose-6-phosphate 1-phosphotransferase | ATP + D-Tagatose 6-phosphate ⇌ ADP + H+ + D-Tagatose 1,6-biphosphate | cytosol | 2.7.1.11, 2.7.1.144, 2.7.1.56 | ljh:LJP_1085c | -
rxn06934_c: Protein-N(pai)-phosphohistidine:sugar N(pai)-phosphotransferase | Dulcose + Protein N-pros-phosphohistidine ⇌ Galactitol 1-phosphate + Protein histidine | cytosol | 2.7.1.69 | ljo:LJ_0125 or ljh:LJP_1738 | -
rxn38829_c: 4-epimerase | UDP-glucose ⇌ UDP-galactose | cytosol | 5.1.3.2 | mtu:Rv0806c or ljo:LJ_1759 | -
rxn00701_c: UDPglucose:alpha-D-galactose-1-phosphate uridylyltransferase | UDP-glucose + D-Galactose 1-phosphate ⇌ UDP-galactose + Glucose-1-phosphate | cytosol | 2.7.7.12 | cac:CA_C2844 or ljf:FI9785_1348 | -
rxn00358_c: UDP-D-galactopyranose furanomutase | UDP-galactose ⇌ UDP-D-galacto-1,4-furanose | cytosol | 5.4.99.9 | ljh:LJP_1122c | -
rxn35560_c: Lactose galactohydrolase | H2O + beta-Lactose ⇌ beta D-Galactose + ALPHA-D-GLUCOSE | cytosol | 3.2.1.108 | lrs:PX52LOC_03356 | -
rxn33488_c: Sucrose Alpha-Glucohydrolase | H2O + Sucrose ⇌ ALPHA-D-GLUCOSE + D-Fructose | cytosol | 3.2.1.10, 3.2.1.20, 3.2.1.26 | cbe:Cbei_0735 or ljn:T285_08335 or ljh:LJP_0216 or lhv:lhe_0159 or ljn:T285_08610 | -
rxn33560_c: Stachyose Fructohydrolase | H2O + Stachyose ⇌ D-Fructose + Manninotriose | cytosol | 3.2.1.26 | ljn:T285_08610 | -
rxn31954_c: Raffinose Fructohydrolase | H2O + Melitose ⇌ D-Fructose + Melibiose | cytosol | 3.2.1.26 | ljn:T285_08610 | -
rxn15139_c: Melibiose Galactohydrolase | Melibiose + H2O ⇌ alpha-D-Galactose + ALPHA-D-GLUCOSE | cytosol | 3.2.1.22 | ljh:LJP_0270 | -
rxn38342_c: R06070 | Melitose + H2O ⇌ Sucrose + alpha-D-Galactose | cytosol | 3.2.1.-, 3.2.1.22 | ljh:LJP_0270 | -
rxn38341_c: R03634 | Stachyose + H2O ⇌ Melitose + alpha-D-Galactose | cytosol | 3.2.1.22 | ljh:LJP_0270 | -
rxn34778_c: Manninotriose Galactohydrolase | Manninotriose + H2O ⇌ Galactose + Melibiose | cytosol | 3.2.1.22 | ljh:LJP_0270 | -
rxn34770_c: ATP:D-galactose 1-phosphotransferase | ATP + Galactose ⇌ ADP + D-Galactose 1-phosphate + H+ | cytosol | 2.7.1.6 | ljf:FI9785_1349 | -
rxn34772_c: Galactosylglycerol Galactohydrolase | Galactosylglycerol + H2O ⇌ Glycerol + Galactose | cytosol | 3.2.1.22 | ljh:LJP_0270 | -
rxn34777_c: Melibiitol Galactohydrolase | Melibiitol + H2O ⇌ Galactose + Sorbitol | cytosol | 3.2.1.22 | ljh:LJP_0270 | -
rxn34769_c: Epimelibiose Galactohydrolase | Epimelibiose + H2O ⇌ D-Mannose + Galactose | cytosol | 3.2.1.22 | ljh:LJP_0270 | -
rxn34779_c: 3-O-Alpha-D-Galactosyl-1D-Myo-Inositol Galactohydrolase | Galactinol + H2O ⇌ Galactose + L-Inositol | cytosol | 3.2.1.22 | ljh:LJP_0270 | -